One subsystem of 1206730.4 (emmamglass/ProbioticsAndWomensHealth), a genome-scale metabolic model of Nocardia higoensis NBRC 100133: 22 reactions and 53 genes.
The model file names no subsystems; reactions are grouped by the subsystem or pathway that their identifiers have in BiGG, VMH, KEGG or MetaCyc, so a group may be only a fragment of its pathway.
The model names genes by KEGG entries, such as bsed:DN745_14520. These are probably homologs, not this organism's own genes.

- 2 H2O + NADP + 1-Pyrroline-5-carboxylate <-> NADPH + L-Glutamate + H+ in the cytosol. (S)-1-Pyrroline-5-Carboxylate:Nadp+ Oxidoreductase (EC 1.5.1.12), encoded by bsed:DN745_14520 or nfr:ERS450000_05180.
- L-Glutamate + ATP + NH3 -> ADP + Phosphate + L-Glutamine + H+ in the cytosol. Glutamate-Ammonia Ligase (EC 6.3.1.2), encoded by nbr:O3I_011220 or noz:DMB37_11450 or req:REQ_42780 or nfa:NFA_21040 or nbr:O3I_011140.
- NADP + 2 L-Glutamate <-> NADPH + 2-Oxoglutarate + L-Glutamine + H+ in the cytosol. GOGAT (EC 1.4.1.13), encoded by mgry:MSR1_27100 or nfr:ERS450000_04147 or asac:ATHSA_1627 or acr:Acry_1667 or teu:TEU_00405 or din:Selin_1387 or nfa:NFA_970 or ppw:PputW619_0391.
- H2O + NADP + L-Glutamate <-> NADPH + NH3 + 2-Oxoglutarate + H+ in the cytosol. Glutamate Dehydrogenase 2 (EC 1.4.1.3, 1.4.1.4), encoded by mgry:MSR1_27100 or nfr:ERS450000_04147 or asac:ATHSA_1627 or nfr:ERS450000_05341 or acr:Acry_1667 or teu:TEU_00405 or din:Selin_1387 or nfa:NFA_970 or ppw:PputW619_0391.
- 2-Oxoglutarate + L-Aspartate <-> L-Glutamate + Oxaloacetate in the cytosol. 2-oxoglutarate-glutamate aminotransferase (EC 2.6.1.1), encoded by pmut:DPM13_18890 or dde:Dde_3596.
- H2O + NAD + L-Glutamate <-> NADH + NH3 + 2-Oxoglutarate + H+ in the cytosol. L-Glutamate:NAD+ oxidoreductase (deaminating) (EC 1.4.1.2, 1.4.1.3, 1.4.1.4), encoded by nfa:NFA_13060.
- 2-Oxoglutarate + L-Alanine <-> Pyruvate + L-Glutamate in the cytosol. ALT (EC 2.6.1.2), encoded by nfa:NFA_54270.
- H2O + NAD + L-Alanine <-> NADH + NH3 + Pyruvate + H+ in the cytosol. L-Alanine:NAD+ oxidoreductase (deaminating) (EC 1.4.1.1), encoded by avc:NCTC10951_01568 or gav:C5O27_20045 or nfr:ERS450000_02535.
- 2 H2O + NAD + 1-Pyrroline-5-carboxylate <-> NADH + L-Glutamate + H+ in the cytosol. 1-Pyrroline-5-Carboxylate Dehydrogenase (EC 1.5.1.12), encoded by bsed:DN745_14520 or nfr:ERS450000_05180.
- L-Glutamine + D-fructose-6-phosphate <-> L-Glutamate + D-Glucosamine phosphate in the cytosol. Glucosamine--Fructose-6-Phosphate Aminotransferase (Isomerizing) (EC 2.6.1.16), encoded by nfa:NFA_8760 or cpor:BED41_02370.
- L-Glutamate + H+ -> CO2 + GABA in the cytosol. GLUDC (EC 4.1.1.15), encoded by nfa:NFA_35400.
- 2-Oxoglutarate + GABA <-> L-Glutamate + 4-Oxobutanoate in the cytosol. Gaba Transaminase (EC 2.6.1.19), encoded by nah:F5544_17700.
- H2O + NADP + 4-Oxobutanoate <-> NADPH + Succinate + 2 H+ in the cytosol. Succinate-Semialdehyde Dehydrogenase (Nad(P)+) (EC 1.2.1.16, 1.2.1.79), encoded by arq:BWQ92_08675 or nfa:NFA_49970 or rha:RHA1_ro10127 or nca:Noca_0646 or psuu:Psuf_046540 or nfa:NFA_34350 or nfa:NFA_7250 or nfr:ERS450000_05264 or nfa:NFA_26820 or nfa:NFA_46640 or haly:HYG82_12785.
- H2O + NAD + 4-Oxobutanoate <-> NADH + Succinate + 2 H+ in the cytosol. Succinate-semialdehyde dehydrogenase (EC 1.2.1.16, 1.2.1.24), encoded by arq:BWQ92_08675 or nfa:NFA_49970 or rha:RHA1_ro10127 or nca:Noca_0646 or psuu:Psuf_046540 or nfa:NFA_34350 or nfa:NFA_7250 or nfr:ERS450000_05264 or nfa:NFA_26820 or nfa:NFA_46640 or haly:HYG82_12785.
- 2-Oxoglutaramate + H2O <-> NH3 + 2-Oxoglutarate in the cytosol. 2-Oxoglutaramate amidohydrolase (EC 3.5.1.-, 3.5.1.111, 3.5.1.3), encoded by hgn:E6W36_08880.
- 2-Oxosuccinamate + H2O <-> NH3 + Oxaloacetate in the cytosol. 2-Oxosuccinamate amidohydrolase (EC 3.5.1.-, 3.5.1.3), encoded by hgn:E6W36_08880.
- H2O + L-Glutamine -> NH3 + L-Glutamate in the cytosol. GLUN (EC 3.5.1.2, 3.5.1.38, 6.3.5.4), encoded by haxi:HAALTHF_04080n or nfa:NFA_36190 or fsy:FsymDg_3316 or nfa:NFA_36200.
- H2O + ATP + L-Aspartate + L-Glutamine -> PPi + AMP + L-Glutamate + 2 H+ + L-Asparagine in the cytosol. AS (EC 6.3.5.4), encoded by nfr:ERS450000_01202 or nfa:NFA_17070.
- L-Asparagine + H2O -> NH3 + L-Aspartate in the cytosol. ASNN (EC 3.5.1.1, 3.5.1.38), encoded by alo:CRK58675 or slau:SLA_1544 or glj:GKIL_4017.
- H2O + O2 + L-Aspartate -> NH3 + H2O2 + Oxaloacetate in the cytosol. L-ASPARTATE-OXIDASE-RXN (EC 1.4.3.16, 1.4.3.2), encoded by nfr:ERS450000_02275 or nfr:ERS450000_05220.
- ATP + L-Aspartate + Citrulline -> L-Argininosuccinate + PPi + AMP + 2 H+ in the cytosol. ARGSS (EC 6.3.4.5), encoded by nfa:NFA_19620.
- L-Argininosuccinate <-> L-Arginine + Fumarate in the cytosol. 2-(Nomega-L-arginino)succinate arginine-lyase (fumarate-forming) (EC 4.3.2.1), encoded by cbol:CGC65_22565 or ntp:CRH09_13755.

Subsystem: Alanine, aspartate and glutamate metabolism